One subsystem of 172827.0 (lanl/friendlyNets), a genome-scale metabolic model of Meiothermus taiwanensis: 4 reactions and 3 genes.
The model file names no subsystems; reactions are grouped by the subsystem or pathway that their identifiers have in BiGG, VMH, KEGG or MetaCyc, so a group may be only a fragment of its pathway.

- Sedoheptulose 1,7-bisphosphate ⇌ D-Erythrose4-phosphate + Glycerone-phosphate in the cytosol. Sedoheptulose 1,7-bisphosphate D-glyceraldehyde-3-phosphate-lyase (EC 4.1.2.-, 4.1.2.13), encoded by WP_027886576.1.
- D-fructose-6-phosphate + Glyceraldehyde3-phosphate ⇌ D-Xylulose5-phosphate + D-Erythrose4-phosphate in the cytosol. D-Fructose 6-phosphate:D-glyceraldehyde-3-phosphate glycolaldehyde transferase (EC 2.2.1.1), encoded by WP_027887611.1.
- D-Ribulose 1,5-bisphosphate + H2O + CO2 ⇌ 2 H+ + 2 3-Phosphoglycerate in the cytosol. 3-phospho-D-glycerate carboxy-lyase (dimerizing; D-ribulose-1,5-bisphosphate-forming) (EC 4.1.1.39), encoded by WP_027887449.1.
- 6-O-phosphonato-beta-D-fructofuranose + Phosphate → H2O + Acetylphosphate + D-Erythrose4-phosphate in the cytosol. D-fructose-6-phosphate D-erythrose-4-phosphate-lyase (adding phosphate, acetyl-phosphate-forming) (EC 4.1.2.22), no gene assigned.

Subsystem: Carbon fixation in photosynthetic organisms